Organism: Escherichia coli
Category: Metabolic

Summary
Phospholipids are membrane components in E. coli. The major phospholipids of E. coli are phosphatidylethanolamine, phosphatidylglycerol and cardiolipin. All phospholipids contain sn-glycerol-3-phosphate esterified with fatty acids at the sn-1 and sn-2 positions. The reaction starts from a glycerone phosphate (dihydroxyacetone phosphate) produced in glycolysis. The glycerone phosphate is transformed to a sn-glycerol 3-phosphate (glycerol 3 phosphate) by NADPH driven glycerol-3-phosphate dehydrogenase. Sn-glycerol 3-phosphate is transformed to a 1-acyl-sn-glycerol 3-phosphate(1-oleyl-2-lyso-phosphatidate , 1-palmitoylglycerol 3-phosphate , 1-stearoyl-sn-glycerol 3-phosphate). This can be achieve by a sn-glycerol-3-phosphate 1-0-acyltransferase that interacts either with a long-chain acyl-CoA or with an acyl-[acp]. The 1-acyl-sn-glycerol 3-phosphate is transformed into a 1,2-diacyl-sn-glycerol 3-phosphate through a 1-acylglycerol-3-phosphate O-acyltransferase. This compound is then converted into a CPD-diacylglycerol through a CTP (phosphatidate cytididyltransferase. CPD-diacylglycerol can be transformed either to a L-1-phosphatidylserine or a L-1-phosphatidylglycerol-phosphate through a phosphatidylserine synthase or a phosphatidylglycerophosphate synthase respectively. The L-1-phosphatidylserine transforms into L-1-phosphatidylethanolamine through a phosphatidylserine decarboxylase, o the other hand L-1-phosphatidylglycerol-phosphate gets transformed into a L-1-phosphatidyl-glycerol through a phosphatidylglycerophosphatase. These 2 products combines produce a cardiolipin and a ethanolamine. The L-1 phosphatidyl-glycerol can also interact with cardiolipin synthase resulting in a glycerol and a cardiolipin.

References
PMID 26443744

Pathway: Phospholipid Biosynthesis CL(10:0/15:1(9Z)/18:1(9Z)/29:0) (PW756708)